One subsystem of blankName (saracardoso/Metabolic_Models), a genome-scale metabolic model of Homo sapiens: 94 reactions and 109 genes.

1. MAR00448, EC 2.7.1.30
   ATP + glycerol → ADP + H+ + sn-glycerol-3-phosphate  (mitochondria)
   Genes: GK5 or GK2 or GK or GK3
   Evidence: PMID 6316940

2. MAR00579, EC 2.3.1.15
   sn-glycerol-3-phosphate + acyl-CoA pool → CoA + 1-acylglycerol-3P pool  (mitochondria)
   Genes: GPAM or GPAT3 or GPAT4 or GPAT2
   Evidence: PMID 12573444, 17170135, 17389595

3. MAR00580, EC 2.3.1.51
   1-acylglycerol-3P pool + acyl-CoA pool → CoA + phosphatidate-CL pool  (mitochondria)
   Genes: ABHD5 or AGPAT4 or MBOAT2 or AGPAT5 or AGPAT3 or AGPAT2 or MBOAT1 or LCLAT1 or AGPAT1
   Evidence: PMID 16620771

4. MAR00581, EC 2.7.7.41
   CTP + H+ + phosphatidate-CL pool → CDP-diacylglycerol-CL pool + PPi  (mitochondria)
   Genes: CDS2 or CDS1
   Evidence: PMID 1330695, 9115637

5. MAR00582, EC 2.7.8.5
   CDP-diacylglycerol-CL pool + sn-glycerol-3-phosphate → CMP + H+ + PGP-CL pool  (mitochondria)
   Genes: PGS1
   Evidence: PMID 10799718, 12531542, 566612

6. MAR00584, EC 3.1.3.27
   H2O + PGP-CL pool → PG-CL pool + Pi  (mitochondria)
   Evidence: PMID 10799718, 12531542, 566612

7. MAR00586, EC 2.7.8.-
   CDP-diacylglycerol-CL pool + PG-CL pool → CL pool + CMP + H+  (mitochondria)
   Genes: CRLS1
   Evidence: PMID 10799718, 12531542, 1550861, 566612, 7833797

8. MAR00481, EC 1.1.1.8
   DHAP + H+ + NADH → NAD+ + sn-glycerol-3-phosphate  (peroxisome)
   Genes: GPD1L or GPD1
   Evidence: PMID 17045662, 7772607

9. MAR00589, EC 2.3.1.51
   1-acylglycerol-3P pool + acyl-CoA pool → CoA + phosphatidate-LD-PC pool  (cytosol)
   Genes: ABHD5 or AGPAT4 or MBOAT2 or AGPAT5 or AGPAT3 or AGPAT2 or MBOAT1 or LCLAT1 or AGPAT1
   Evidence: PMID 16620771

10. MAR00597, EC 3.1.3.4
   H2O + phosphatidate-LD-PC pool → 1,2-diacylglycerol-LD-PC pool + Pi  (cytosol)
   Genes: PLPP1 or LPIN2 or PLPPR2 or PLPPR4 or PLPPR3 or LPIN3 or LPIN1 or PLPP2 or PLPP5 or PLPP3 or PLPP4
   Evidence: PMID 8403799, 9370313

11. MAR00625, EC 2.7.8.2
   1,2-diacylglycerol-LD-PC pool + CDP-choline → CMP + H+ + PC-LD pool  (cytosol)
   Genes: CHPT1 or CEPT1
   Evidence: PMID 3029085, 6295501

12. MAR00623, EC 2.7.8.29
   PC-LD pool + serine → choline + PS-LD pool  (cytosol)
   Genes: PTDSS1
   Evidence: PMID 10718344, 10600531

13. MAR00636, EC 2.7.1.32
   ATP + choline → ADP + H+ + phosphocholine  (cytosol)
   Genes: CHKB or CHKA
   Evidence: PMID 11964179, 1618328, 199433, 9370318

14. MAR00638, EC 2.7.7.15
   CTP + H+ + phosphocholine → CDP-choline + PPi  (cytosol)
   Genes: PCYT1B or PCYT1A
   Evidence: PMID 10480912, 2557076, 8385107, 9593753

15. MAR00468, EC 2.7.8.2
   1,2-diacylglycerol-bile-PC pool + CDP-choline → bile-PC pool + CMP + H+  (cytosol)
   Genes: CHPT1 or CEPT1
   Evidence: PMID 3029085, 6295501

16. MAR08424, EC 3.1.3.75
   H2O + phosphocholine → choline + Pi  (cytosol)
   Genes: PHOSPHO1 Closed in the default model.

17. MAR00640, EC 2.3.1.6
   acetyl-CoA + choline → acetylcholine + CoA  (cytosol)
   Genes: CHAT Closed in the default model.

18. MAR00641, EC 3.1.1.7, 3.1.1.8
   acetylcholine + H2O → acetate + choline + H+  (cytosol)
   Genes: ACHE or BCHE Closed in the default model.

19. MAR00627, EC 4.1.1.65
   H+ + PS-LD pool → CO2 + PE-LD pool  (cytosol)
   Genes: PISD

20. MAR00622, EC 2.7.8.29
   PE-LD pool + serine → ethanolamine + PS-LD pool  (cytosol)
   Genes: PTDSS2
   Evidence: PMID 15052332

21. MAR00647, EC 4.3.1.7
   ethanolamine → acetaldehyde + H+ + NH3  (cytosol) Closed in the default model.

22. MAR00648, EC 2.7.1.82
   ATP + ethanolamine → ADP + ethanolamine-phosphate + H+  (cytosol)
   Genes: CHKB or CHKA or ETNK1 or ETNK2
   Evidence: PMID 216713, 9370318 Closed in the default model.

23. MAR00649, EC 3.1.3.75
   ethanolamine-phosphate + H2O → ethanolamine + Pi  (cytosol)
   Genes: PHOSPHO1
   Evidence: PMID 14983068 Closed in the default model.

24. MAR00651, EC 2.7.7.14
   CTP + ethanolamine-phosphate + H+ → CDP-ethanolamine + PPi  (cytosol)
   Genes: PCYT2
   Evidence: PMID 8385107

25. MAR00614, EC 2.7.8.1
   1,2-diacylglycerol-LD-PE pool + CDP-ethanolamine → CMP + H+ + PE-LD pool  (cytosol)
   Genes: CEPT1 or SELENOI
   Evidence: PMID 17132865

26. MAR00642, EC 3.1.4.4
   H2O + PE-LD pool → ethanolamine + H+ + phosphatidate-LD-PE pool  (cytosol)
   Genes: PLD1 or PLD3 or PLD2 or PLD4
   Evidence: PMID 1869526 Closed in the default model.

27. MAR00598, EC 3.1.3.4
   H2O + phosphatidate-LD-PE pool → 1,2-diacylglycerol-LD-PE pool + Pi  (cytosol)
   Genes: PLPP1 or LPIN2 or PLPPR2 or PLPPR4 or PLPPR3 or LPIN3 or LPIN1 or PLPP2 or PLPP5 or PLPP3 or PLPP4
   Evidence: PMID 8403799, 9370313

28. MAR00643, EC 3.1.1.4
   H2O + PE-LD pool → 1-acyl-PE pool + H+ + fatty acid pool  (cytosol)
   Genes: PLA2G10 or PLA2G3 or PLA2G4C or PLA2G4A or PLA2G2D or PLA2G12A or PLA2G5 or PLA2G12B or PLA2G2F or PLA2G4D or PLB1 or PLA2G4F or JMJD7-PLA2G4B or PLA2G1B or PLAAT3 or PLA2G6 or PLA2G2C or PLA2G4E or PLA2G2A or PLA2G2E or PLA2G4B

29. MAR00644, EC 2.3.1.23
   1-acyl-PE pool + acyl-CoA pool → CoA + PE-LD pool  (cytosol)
   Genes: LPCAT2 or LPCAT3 or LPCAT1 or LPCAT4 Closed in the default model.

30. MAR00653, EC 2.1.1.17
   PE-LD pool + SAM → H+ + PE-NME-LD pool + SAH  (cytosol)
   Genes: PEMT

31. MAR00654, EC 2.1.1.17
   PE-NME-LD pool + SAM → H+ + PPE-NME2-LD pool + SAH  (cytosol)
   Genes: PEMT
   Evidence: PMID 12431977

32. MAR00657, EC 2.1.1.17
   PPE-NME2-LD pool + SAM → H+ + PC-LD pool + SAH  (cytosol)
   Genes: PEMT
   Evidence: PMID 12431977

33. MAR00629, EC 3.1.4.4
   H2O + PC-LD pool → choline + H+ + phosphatidate-LD-PC pool  (cytosol)
   Genes: PLD1 or PLD3 or PLD2 or PLD4 or PLD6
   Evidence: PMID 10425394, 10818442, 1869526 Closed in the default model.

34. MAR00630, EC 3.1.1.4
   H2O + PC-LD pool → 2-lysolecithin pool + H+ + fatty acid pool  (cytosol)
   Genes: PLA2G10 or PLA2G3 or PLA2G4C or PLA2G4A or PLA2G2D or PLA2G12A or PLA2G5 or PLA2G12B or PLA2G2F or PLA2G4D or PLB1 or PLA2G4F or JMJD7-PLA2G4B or PLA2G1B or PLAAT3 or PLA2G6 or PLA2G2C or PLA2G4E or PLA2G2A or PLA2G2E or PLA2G4B
   Evidence: PMID 11275266, 14744027, 7356635 Closed in the default model.

35. MAR00632, EC 2.3.1.23
   2-lysolecithin pool + acyl-CoA pool → CoA + PC-LD pool  (cytosol)
   Genes: LPCAT2 or LPCAT3 or LPCAT1 or LPCAT4

36. MAR00634, EC 2.3.1.43
   cholesterol + PC-LD pool → 2-lysolecithin pool + cholesterol-ester pool  (cytosol)
   Genes: LCAT
   Evidence: PMID 4335615, 4340992, 9829992

37. MAR00633, EC 3.1.1.5
   2-lysolecithin pool + H2O → H+ + sn-glycerol-3-PC + fatty acid pool  (cytosol)
   Genes: LYPLA2 or PNPLA6 or PLA2G15 or LGALS13 or CLC or PLA2G4A or LYPLA1 or PNPLA7 or PNPLA8 or PLB1 or ASPG or CLCF1 Closed in the default model.

38. MAR00635, EC 3.1.4.2
   H2O + sn-glycerol-3-PC → choline + H+ + sn-glycerol-3-phosphate  (cytosol)
   Genes: GPCPD1

39. MAR00483, EC 1.1.5.3
   sn-glycerol-3-phosphate [cytosol] + ubiquinone [mitochondria] → DHAP [cytosol] + ubiquinol [mitochondria]
   Genes: GPD2
   Evidence: PMID 11955283, 2115809, 2923620, 3338458, 340460, 8401296, 8549872, 8579375, 9171333, 9244403, 9559543

40. MAR00478, EC 1.1.1.94
   DHAP + H+ + NADPH → NADP+ + sn-glycerol-3-phosphate  (cytosol)
   Genes: GPD1
   Evidence: PMID 16460752

41. MAR00482, EC 1.1.5.3
   FAD + sn-glycerol-3-phosphate → DHAP + FADH2  (cytosol)
   Genes: GPD2

42. MAR00479, EC 1.1.1.8
   DHAP + H+ + NADH → NAD+ + sn-glycerol-3-phosphate  (cytosol)
   Genes: GPD1L or GPD1
   Evidence: PMID 17045662, 7772607

43. Phosphatidyl-CMP: Glycerophosphate Phosphatidyltransferase, EC 2.7.8.11
   sn-glycerol-3-phosphate + CDP-diacylglycerol-CL pool → CMP + H+ + PGP-CL pool  (cytosol)
   Genes: PGS1
   Evidence: PMID 10799718

44. Phosphatidylglycerol Phosphate Phosphatase (Homo Sapiens), EC 3.1.3.27
   H2O + PGP-CL pool → Pi + PG-CL pool  (cytosol)
   Genes: PTPMT1
   Evidence: PMID 10799718

45. Cardiolipin Synthase (Homo Sapiens), EC 2.3.1.21
   PG-CL pool + CDP-diacylglycerol-CL pool → CL pool + CMP + H+  (cytosol)
   Genes: CRLS1
   Evidence: PMID 10799718

46. MAR09805, EC 3.1.4.38
   H2O + sn-glycerol-3-PC → glycerol + H+ + phosphocholine  (cytosol)
   Genes: ENPP6 Closed in the default model.

47. MAR00450, EC 2.7.1.30
   ATP + glycerol → ADP + H+ + sn-glycerol-3-phosphate  (cytosol)
   Genes: GK5 or GK2 or GK or GK3
   Evidence: PMID 15845384, 6316940

48. Glycerophosphocholine Phosphodiesterase, EC 3.1.4.2
   H2O + sn-glycerol-3-PC → choline + H+ + Glycerol 2-Phosphate  (cytosol)
   Genes: GPCPD1
   Evidence: PMID 182119, 3829393

49. MAR07597
   alkyl-glycerone-3-phosphate + 2 H+ + NADPH + fatty acid pool → 2-acyl-1-alkyl-sn-glycero-3-phosphate + H2O + NADP+  (cytosol)

50. MAR00645, EC 3.1.1.5
   1-acyl-PE pool + H2O → H+ + sn-glycerol-3-PE + fatty acid pool  (cytosol)
   Genes: LYPLA2 or PNPLA6 or PLA2G15 or LGALS13 or CLC or PLA2G4A or LYPLA1 or PNPLA7 or PNPLA8 or PLB1 or ASPG or CLCF1

51. MAR00646, EC 3.1.4.2
   H2O + sn-glycerol-3-PE → ethanolamine + H+ + sn-glycerol-3-phosphate  (cytosol)
   Genes: GPCPD1

52. MAR00615, EC 2.7.8.1
   1,2-diacylglycerol-LD-PS pool + CDP-ethanolamine → CMP + H+ + PE-PS-LD pool  (cytosol)
   Genes: CEPT1 or SELENOI
   Evidence: PMID 17132865 Closed in the default model.

53. MAR00616, EC 4.1.1.65
   CO2 + PE-PS-LD pool → H+ + PS-LD pool  (cytosol)
   Genes: PISD
   Evidence: PMID 15052332, 6859873, 9211308 Closed in the default model.

54. MAR00660, EC 3.1.4.4
   H2O + PS-LD pool → H+ + phosphatidate-LD-PS pool + serine  (cytosol)
   Genes: PLD1 or PLD3 or PLD2 or PLD4
   Evidence: PMID 11182251 Closed in the default model.

55. MAR00599, EC 3.1.3.4
   H2O + phosphatidate-LD-PS pool → 1,2-diacylglycerol-LD-PS pool + Pi  (cytosol)
   Genes: PLPP1 or LPIN2 or PLPPR2 or PLPPR4 or PLPPR3 or LPIN3 or LPIN1 or PLPP2 or PLPP5 or PLPP3 or PLPP4
   Evidence: PMID 8403799, 9370313

56. MAR04627, EC 2.1.1.103
   ethanolamine-phosphate + SAM → H+ + N-methylethanolamine-phosphate + SAH  (cytosol)
   Genes: CYP27A1
   Evidence: PMID 2403362

57. MAR04838, EC 2.1.1.103
   N-methylethanolamine-phosphate + SAM → 2 H+ + phosphodimethylethanolamine + SAH  (cytosol)
   Genes: CYP27A1
   Evidence: PMID 2403362

58. MAR04839, EC 2.1.1.103
   phosphodimethylethanolamine + SAM → phosphocholine + SAH  (cytosol)
   Genes: CYP27A1
   Evidence: PMID 2403362

59. MAR00590, EC 2.3.1.51
   1-acylglycerol-3P pool + acyl-CoA pool → CoA + phosphatidate-LD-PE pool  (cytosol)
   Genes: ABHD5 or AGPAT4 or MBOAT2 or AGPAT5 or AGPAT3 or AGPAT2 or MBOAT1 or LCLAT1 or AGPAT1
   Evidence: PMID 16620771 Closed in the default model.

60. MAR00591, EC 2.3.1.51
   1-acylglycerol-3P pool + acyl-CoA pool → CoA + phosphatidate-LD-PS pool  (cytosol)
   Genes: ABHD5 or AGPAT4 or MBOAT2 or AGPAT5 or AGPAT3 or AGPAT2 or MBOAT1 or LCLAT1 or AGPAT1
   Evidence: PMID 16620771

61. MAR00592, EC 2.3.1.51
   1-acylglycerol-3P pool + acyl-CoA pool → CoA + phosphatidate-LD-PI pool  (cytosol)
   Genes: ABHD5 or AGPAT4 or MBOAT2 or AGPAT5 or AGPAT3 or AGPAT2 or MBOAT1 or LCLAT1 or AGPAT1
   Evidence: PMID 16620771 Closed in the default model.

62. MAR00600, EC 3.1.3.4
   H2O + phosphatidate-LD-PI pool → 1,2-diacylglycerol-LD-PI pool + Pi  (cytosol)
   Genes: PLPP1 or LPIN2 or PLPPR2 or PLPPR4 or PLPPR3 or LPIN3 or LPIN1 or PLPP2 or PLPP5 or PLPP3 or PLPP4
   Evidence: PMID 8403799, 9370313 Closed in the default model.

63. MAR00607, EC 2.7.7.41
   CDP-diacylglycerol-LD-PI pool + PPi ⇌ CTP + H+ + phosphatidate-LD-PI pool  (cytosol)
   Genes: CDS2 or CDS1
   Evidence: PMID 1330695, 9370329

64. Phosphatidate Cytidylyltransferase, EC 2.7.7.41
   CTP + H+ + phosphatidate-LD-PI pool → CDP-diacylglycerol-LD-PI pool + PPi  (cytosol)
   Genes: CDS2 or CDS1 Closed in the default model.

65. MAR00610, EC 2.7.8.11
   CDP-diacylglycerol-LD-PI pool + inositol → CMP + H+ + PI pool  (cytosol)
   Genes: CDIPT
   Evidence: PMID 9370331

66. MAR00593, EC 2.3.1.51
   1-acylglycerol-3P pool + acyl-CoA pool → CoA + phosphatidate-LD-SM pool  (cytosol)
   Genes: ABHD5 or AGPAT4 or MBOAT2 or AGPAT5 or AGPAT3 or AGPAT2 or MBOAT1 or LCLAT1 or AGPAT1
   Evidence: PMID 16620771

67. MAR00601, EC 3.1.3.4
   H2O + phosphatidate-LD-SM pool → 1,2-diacylglycerol-LD-SM pool + Pi  (cytosol)
   Genes: PLPP1 or LPIN2 or PLPPR2 or PLPPR4 or PLPPR3 or LPIN3 or LPIN1 or PLPP2 or PLPP5 or PLPP3 or PLPP4
   Evidence: PMID 8403799, 9370313

68. MAR00594, EC 2.3.1.51
   1-acylglycerol-3P-bile-PC pool + acyl-CoA-bile-PC pool → CoA + phosphatidate-bile-PC pool  (cytosol)
   Genes: ABHD5 or AGPAT4 or MBOAT2 or AGPAT5 or AGPAT3 or AGPAT2 or MBOAT1 or LCLAT1 or AGPAT1
   Evidence: PMID 16620771

69. MAR00602, EC 3.1.3.4
   H2O + phosphatidate-bile-PC pool → 1,2-diacylglycerol-bile-PC pool + Pi  (cytosol)
   Genes: PLPP1 or LPIN2 or PLPPR2 or PLPPR4 or PLPPR3 or LPIN3 or LPIN1 or PLPP2 or PLPP5 or PLPP3 or PLPP4
   Evidence: PMID 15258914, 17463059

70. MAR00613, EC 2.7.8.11
   CDP-diacylglycerol-LD-PI pool + inositol → CMP + H+ + PI pool  (endoplasmic reticulum)
   Genes: CDIPT
   Evidence: PMID 9370331

71. MAR07591, EC 1.1.1.2
   NADP+ + 1-acylglycerol-3P pool ⇌ acylglycerone-phosphate + H+ + NADPH  (cytosol)
   Genes: AKR1A1
   Evidence: PMID 7669785

72. MAR07594, EC 2.5.1.26
   acylglycerone-phosphate + Hydroxy Alkyl Chain → alkyl-glycerone-3-phosphate + H+ + fatty acid pool  (peroxisome)
   Genes: AGPS

73. MAR07612, EC 3.1.1.47
   2-acetyl-1-alkyl-sn-glycero-3-phosphocholine + H2O → 1-organyl-2-lyso-sn-glycero-3-phosphocholine + acetate + H+  (extracellular)
   Genes: PLA2G7

74. MAR07755, EC 2.7.1.29
   ATP + glycerone → ADP + DHAP + H+  (extracellular)
   Genes: TKFC

75. MAR08362, EC 2.3.1.6
   acetylcholine + CoA → acetyl-CoA + choline  (nucleus)
   Genes: CHAT Closed in the default model.

76. MAR08421, EC 3.1.1.7, 3.1.1.8
   acetylcholine + H2O → acetate + choline + H+  (extracellular)
   Genes: ACHE or BCHE Closed in the default model.

77. MAR08519, EC 3.1.1.47
   2-acetyl-1-alkyl-sn-glycero-3-phosphocholine + H2O → 1-alkyl-2-lysoglycerol-3-phosphocholine + acetate + H+  (extracellular)
   Genes: PLA2G7

78. MAR08522
   1-radyl-2-acyl-sn-glycero-3-phosphocholine + H2O → 1-alkyl-2-lysoglycerol-3-phosphocholine + H+ + fatty acid pool  (cytosol)

79. MAR08521
   1-alkyl-2-lysoglycerol-3-phosphocholine + acetyl-CoA → 2-acetyl-1-alkyl-sn-glycero-3-phosphocholine + CoA  (cytosol)
   Genes: LPCAT2 or LPCAT1 or LPCAT4 Closed in the default model.

80. MAR07611, EC 3.1.1.47
   2-acetyl-1-alkyl-sn-glycero-3-phosphocholine + H2O → 1-organyl-2-lyso-sn-glycero-3-phosphocholine + acetate + H+  (cytosol)
   Genes: PAFAH1B1 or PAFAH1B3 or PAFAH2 or ASPG or PAFAH1B2 Closed in the default model.

81. MAR07613, EC 2.3.1.67
   1-organyl-2-lyso-sn-glycero-3-phosphocholine + acetyl-CoA → 2-acetyl-1-alkyl-sn-glycero-3-phosphocholine + CoA  (cytosol)
   Genes: LPCAT2 or LPCAT1 Closed in the default model.

82. MAR08518, EC 3.1.1.47
   2-acetyl-1-alkyl-sn-glycero-3-phosphocholine + H2O → 1-alkyl-2-lysoglycerol-3-phosphocholine + acetate + H+  (cytosol)
   Genes: PAFAH1B1 or PAFAH1B3 or PAFAH2 or ASPG or PAFAH1B2 Closed in the default model.

83. RE3378C, EC 1.14.14.1
   1-alkyl-2-lysoglycerol-3-phosphocholine + H2O → choline + H+ + 1-Alkyl-Sn-Glycerol 3-Phosphate  (cytosol) Closed in the default model.

84. RE3039C
   acetyl-CoA + 1-Alkyl-Sn-Glycerol 3-Phosphate ⇌ CoA + 1-Alkyl-2-Acetyl-Sn-Glycerol 3-Phosphate  (cytosol)

85. Alkylacetylglycerophosphatase, EC 3.1.3.59
   H2O + 1-Alkyl-2-Acetyl-Sn-Glycerol 3-Phosphate ⇌ 1-alkyl-2-acetyl-sn-glycerol + Pi  (cytosol)
   Evidence: PMID 8786821

86. MAR08523, EC 3.1.4.4
   H2O + PC-LD pool → choline + H+ + phosphatidate-LD-PC pool  (Golgi apparatus)
   Genes: PLD1 or PLD3 or PLD2 or PLD4 Closed in the default model.

87. Phosphatidate Cytidylyltransferase, EC 2.7.7.41
   CTP + H+ + phosphatidate-LD-PI pool → PPi + CDP-diacylglycerol-LD-PI pool  (mitochondria)
   Genes: CDS2 or CDS1 Closed in the default model.

88. Diacylglycerol Phosphate Kinase (Homo Sapiens), EC 2.7.1.107
   1,2-diacylglycerol-LD-TAG pool + ATP → ADP + H+ + phosphatidate-LD-TAG pool  (nucleus)
   Genes: DGKZ or DGKI Closed in the default model.

89. Phosphatidylethanolamine N-Methyltransferase, EC 2.1.1.17
   PE-LD pool + 3 SAM → 3 H+ + PC-LD pool + 3 SAH  (endoplasmic reticulum)
   Genes: PEMT
   Evidence: PMID 9989271

90. MAR08525, EC 3.1.4.4
   H2O + PC-LD pool → choline + H+ + phosphatidate-LD-PC pool  (endoplasmic reticulum)
   Genes: PLD1 or PLD3 or PLD2 or PLD4 Closed in the default model.

91. Phosphatidylserine Decarboxylase, EC 4.1.1.65
   H+ + PS-LD pool → CO2 + PE-LD pool  (mitochondria)
   Genes: PISD
   Evidence: PMID 15052331, 9370338

92. Phosphatidylethanolamine N-Methyltransferase, EC 2.1.1.17
   PE-LD pool + 3 SAM → 3 H+ + 3 SAH + PC-LD pool  (mitochondria)
   Genes: PEMT
   Evidence: PMID 9989271

93. Choline Phosphatase, EC 3.1.4.4
   H2O + PC-LD pool → choline + H+ + phosphatidate-LD-PC pool  (mitochondria)
   Genes: PLD1
   Evidence: PMID 11481335, 8530346

94. Alcohol Dehydrogenase (NADP+), EC 1.1.1.2
   alkyl-glycerone-3-phosphate + H+ + NADPH → NADP+ + 1-Alkyl-Sn-Glycerol 3-Phosphate  (cytosol)
   Genes: AKR1A1
   Evidence: PMID 3615425

Subsystem: Glycerophospholipid metabolism